Metabolic pathways - Sanguibacter sp. HDW7 (part 3 of 6)
KEGG pathway sanw01100
Organism: Sanguibacter sp. HDW7 (Prokaryotes > Bacteria > Actinomycetota > Sanguibacter)
Projected from a reference pathway through KEGG orthologs, so not all of it need apply to this organism.

Reductive citrate cycle (Arnon-Buchanan cycle) (module M00173, partly present):
(12) Citrate <=> (3S)-Citryl-CoA. Reaction R01322. No gene is listed for this step.
(13) (3S)-Citryl-CoA <=> Oxaloacetate + Acetyl-CoA. Reaction R00354. No gene is listed for this step.

Riboflavin biosynthesis, plants and bacteria, GTP => riboflavin/FMN/FAD (module M00125, partly present):
(1) GTP <=> 2,5-Diamino-6-(5-phospho-D-ribosylamino)pyrimidin-4(3H)-one. GTP + 4 H2O <=> Formate + 2,5-Diamino-6-(5-phospho-D-ribosylamino)pyrimidin-4(3H)-one + 2 Orthophosphate (R00425, EC 3.5.4.25). Catalysed by 3,4-dihydroxy 2-butanone 4-phosphate synthase / GTP cyclohydrolase II: ribA (G7063_07840).
(2) 2,5-Diamino-6-(5-phospho-D-ribosylamino)pyrimidin-4(3H)-one <=> 5-Amino-6-(5'-phosphoribosylamino)uracil. 2,5-Diamino-6-(5-phospho-D-ribosylamino)pyrimidin-4(3H)-one + H2O <=> 5-Amino-6-(5'-phosphoribosylamino)uracil + Ammonia (R03459, EC 3.5.4.26). Catalysed by diaminohydroxyphosphoribosylaminopyrimidine deaminase / 5-amino-6-(5-phosphoribosylamino)uracil reductase: ribD (G7063_07850).
(3) 5-Amino-6-(5'-phosphoribosylamino)uracil <=> 5-Amino-6-(5'-phospho-D-ribitylamino)uracil. 5-Amino-6-(5'-phospho-D-ribitylamino)uracil + NADP+ <=> 5-Amino-6-(5'-phosphoribosylamino)uracil + NADPH + H+ (R03458, EC 1.1.1.193). Catalysed by diaminohydroxyphosphoribosylaminopyrimidine deaminase / 5-amino-6-(5-phosphoribosylamino)uracil reductase: ribD.
(4) 5-Amino-6-(5'-phospho-D-ribitylamino)uracil <=> 5-Amino-6-(1-D-ribitylamino)uracil. Reaction R07280. No gene is listed for this step.
(5) New starting compound: D-Ribulose 5-phosphate <=> L-3,4-Dihydroxybutan-2-one 4-phosphate. D-Ribulose 5-phosphate <=> L-3,4-Dihydroxybutan-2-one 4-phosphate + Formate (R07281, EC 4.1.99.12). Catalysed by 3,4-dihydroxy 2-butanone 4-phosphate synthase / GTP cyclohydrolase II: ribA.
(6) 5-Amino-6-(1-D-ribitylamino)uracil + L-3,4-Dihydroxybutan-2-one 4-phosphate <=> 6,7-Dimethyl-8-(D-ribityl)lumazine. 5-Amino-6-(1-D-ribitylamino)uracil + L-3,4-Dihydroxybutan-2-one 4-phosphate <=> 6,7-Dimethyl-8-(D-ribityl)lumazine + 2 H2O + Orthophosphate (R04457, EC 2.5.1.78). Catalysed by 6,7-dimethyl-8-ribityllumazine synthase: G7063_07835.
(7) 6,7-Dimethyl-8-(D-ribityl)lumazine <=> Riboflavin. 2 6,7-Dimethyl-8-(D-ribityl)lumazine <=> Riboflavin + 5-Amino-6-(1-D-ribitylamino)uracil (R00066, EC 2.5.1.9). Catalysed by riboflavin synthase: G7063_07845.
(8) Riboflavin <=> FMN. ATP + Riboflavin <=> ADP + FMN (R00549, EC 2.7.1.26). Catalysed by riboflavin kinase / FMN adenylyltransferase: G7063_06145.
(9) FMN <=> FAD. ATP + FMN <=> Diphosphate + FAD (R00161, EC 2.7.7.2). Catalysed by riboflavin kinase / FMN adenylyltransferase: G7063_06145.

Gluconeogenesis, oxaloacetate => fructose-6P (module M00003, partly present):
(1) Oxaloacetate <=> Phosphoenolpyruvate. GTP + Oxaloacetate <=> GDP + Phosphoenolpyruvate + CO2 (R00431, EC 4.1.1.32). Catalysed by phosphoenolpyruvate carboxykinase (GTP): G7063_02100. Alternatively: ITP + Oxaloacetate <=> IDP + Phosphoenolpyruvate + CO2 (R00726, EC 4.1.1.32). Catalysed by phosphoenolpyruvate carboxykinase (GTP): G7063_02100.
(2) Phosphoenolpyruvate <=> 2-Phospho-D-glycerate. Reaction R00658 (eno), as in step 9 of module M00001.
(3) 2-Phospho-D-glycerate <=> 3-Phospho-D-glycerate. Reaction R01518 (G7063_12665), as in step 8 of module M00001.
(4) 3-Phospho-D-glycerate <=> 3-Phospho-D-glyceroyl phosphate. Reaction R01512 (G7063_07405), as in step 7 of module M00001.
(5) 3-Phospho-D-glyceroyl phosphate <=> D-Glyceraldehyde 3-phosphate. Reaction R01061 (gap), as in step 6 of module M00001.
(6) D-Glyceraldehyde 3-phosphate <=> Glycerone phosphate. Reaction R01015 (G7063_07410), as in step 5 of module M00001.
(7) Glycerone phosphate + D-Glyceraldehyde 3-phosphate <=> D-Fructose 1,6-bisphosphate. Reaction R01068 (fbaA), as in step 4 of module M00001.
(8) D-Fructose 1,6-bisphosphate <=> D-Fructose 6-phosphate. Reaction R00762. No gene is listed for this step.

Heme biosynthesis, bacteria, glutamyl-tRNA => coproporphyrin III => heme (module M00926, partly present):
(1) L-Glutamyl-tRNA(Glu) <=> (S)-4-Amino-5-oxopentanoate. Reaction R04109 (G7063_14080), as in step 1 of module M00846.
(2) (S)-4-Amino-5-oxopentanoate <=> 5-Aminolevulinate. Reaction R02272 (G7063_14120), as in step 2 of module M00846.
(3) 5-Aminolevulinate <=> Porphobilinogen. Reaction R00036 (hemB), as in step 3 of module M00846.
(4) Porphobilinogen <=> Hydroxymethylbilane. Reaction R00084 (hemC), as in step 4 of module M00846.
(5) Hydroxymethylbilane <=> Uroporphyrinogen III. Reaction R03165 (G7063_13870, G7063_14110), as in step 5 of module M00846.
(6) Uroporphyrinogen III <=> Coproporphyrinogen III. Reaction R03197 (hemE), as in step 7 of module M00121.
(7) Coproporphyrinogen III <=> Coproporphyrin III. Coproporphyrinogen III + 3 Oxygen <=> Coproporphyrin III + 3 Hydrogen peroxide (R04178, EC 1.3.3.15). Catalysed by protoporphyrinogen/coproporphyrinogen III oxidase: G7063_14090.
(8) Coproporphyrin III <=> Fe-coproporphyrin III. Fe-coproporphyrin III + 2 H+ <=> Coproporphyrin III + Fe2+ (R11329, EC 4.99.1.9). Catalysed by protoporphyrin/coproporphyrin ferrochelatase: hemH, G7063_14100.
(9) Fe-coproporphyrin III <=> Heme. Reaction R11522. No gene is listed for this step.

Menaquinone biosynthesis, chorismate (+ polyprenyl-PP) => menaquinol (module M00116, partly present):
(1) Chorismate <=> Isochorismate (R01717, EC 5.4.4.2). Catalysed by menaquinone-specific isochorismate synthase: G7063_02420.
(2) Isochorismate <=> 2-Succinyl-5-enolpyruvyl-6-hydroxy-3-cyclohexene-1-carboxylate. Isochorismate + 2-Oxoglutarate <=> 2-Succinyl-5-enolpyruvyl-6-hydroxy-3-cyclohexene-1-carboxylate + CO2 (R08165, EC 2.2.1.9). Catalysed by 2-succinyl-5-enolpyruvyl-6-hydroxy-3-cyclohexene-1-carboxylate synthase: menD (G7063_02410).
(3) 2-Succinyl-5-enolpyruvyl-6-hydroxy-3-cyclohexene-1-carboxylate <=> (1R,6R)-6-Hydroxy-2-succinylcyclohexa-2,4-diene-1-carboxylate. Reaction R08166. No gene is listed for this step.
(4) (1R,6R)-6-Hydroxy-2-succinylcyclohexa-2,4-diene-1-carboxylate <=> 2-Succinylbenzoate. 2-Succinylbenzoate + H2O <=> (1R,6R)-6-Hydroxy-2-succinylcyclohexa-2,4-diene-1-carboxylate (R04031, EC 4.2.1.113). Catalysed by o-succinylbenzoate synthase: G7063_02405.
(5) 2-Succinylbenzoate <=> 2-Succinylbenzoyl-CoA. ATP + 2-Succinylbenzoate + CoA <=> AMP + Diphosphate + 2-Succinylbenzoyl-CoA (R04030, EC 6.2.1.26). Catalysed by o-succinylbenzoate---CoA ligase: G7063_02355.
(6) 2-Succinylbenzoyl-CoA <=> 1,4-Dihydroxy-2-naphthoyl-CoA. 2-Succinylbenzoyl-CoA <=> 1,4-Dihydroxy-2-naphthoyl-CoA + H2O (R07263, EC 4.1.3.36). Catalysed by naphthoate synthase: G7063_02375.
(7) 1,4-Dihydroxy-2-naphthoyl-CoA <=> 1,4-Dihydroxy-2-naphthoate. Reaction R07262. No gene is listed for this step.
(8) 1,4-Dihydroxy-2-naphthoate + all-trans-Polyprenyl diphosphate <=> Demethylmenaquinol. all-trans-Polyprenyl diphosphate + 1,4-Dihydroxy-2-naphthoate <=> Demethylmenaquinol + Diphosphate + CO2 (R10757, EC 2.5.1.74). Catalysed by 1,4-dihydroxy-2-naphthoate polyprenyltransferase: G7063_02350.
(9) Demethylmenaquinol <=> Menaquinol. Demethylmenaquinol + S-Adenosyl-L-methionine <=> Menaquinol + S-Adenosyl-L-homocysteine (R09736, EC 2.1.1.163). Catalysed by demethylmenaquinone methyltransferase / 2-methoxy-6-polyprenyl-1,4-benzoquinol methylase: G7063_02425.

Shikimate pathway, phosphoenolpyruvate + erythrose-4P => chorismate (module M00022, partly present):
(1) Phosphoenolpyruvate + D-Erythrose 4-phosphate <=> 2-Dehydro-3-deoxy-D-arabino-heptonate 7-phosphate. Phosphoenolpyruvate + D-Erythrose 4-phosphate + H2O <=> 2-Dehydro-3-deoxy-D-arabino-heptonate 7-phosphate + Orthophosphate (R01826, EC 2.5.1.54). Catalysed by 3-deoxy-7-phosphoheptulonate synthase: G7063_01685, G7063_08715.
(2) 2-Dehydro-3-deoxy-D-arabino-heptonate 7-phosphate <=> 3-Dehydroquinate. 2-Dehydro-3-deoxy-D-arabino-heptonate 7-phosphate <=> 3-Dehydroquinate + Orthophosphate (R03083, EC 4.2.3.4). Catalysed by 3-dehydroquinate synthase: G7063_07980.
(3) 3-Dehydroquinate <=> 3-Dehydroshikimate. 3-Dehydroquinate <=> 3-Dehydroshikimate + H2O (R03084, EC 4.2.1.10). Catalysed by 3-dehydroquinate dehydratase II: G7063_07970.
(4) 3-Dehydroshikimate <=> Shikimate. Reaction R02413. No gene is listed for this step.
(5) Shikimate <=> Shikimate 3-phosphate. ATP + Shikimate <=> ADP + Shikimate 3-phosphate (R02412, EC 2.7.1.71). Catalysed by shikimate kinase: G7063_07985.
(6) Shikimate 3-phosphate <=> 5-O-(1-Carboxyvinyl)-3-phosphoshikimate. Phosphoenolpyruvate + Shikimate 3-phosphate <=> Orthophosphate + 5-O-(1-Carboxyvinyl)-3-phosphoshikimate (R03460, EC 2.5.1.19). Catalysed by 3-phosphoshikimate 1-carboxyvinyltransferase: aroA (G7063_04135).
(7) 5-O-(1-Carboxyvinyl)-3-phosphoshikimate <=> Chorismate. 5-O-(1-Carboxyvinyl)-3-phosphoshikimate <=> Chorismate + Orthophosphate (R01714, EC 4.2.3.5). Catalysed by chorismate synthase: aroC (G7063_07995).

Tryptophan biosynthesis, chorismate => tryptophan (module M00023, partly present):
(1) Chorismate <=> Anthranilate. Chorismate + Ammonia <=> Anthranilate + Pyruvate + H2O (R00985, EC 4.1.3.27). Catalysed by anthranilate synthase component I: G7063_07240. Alternatively: Chorismate + L-Glutamine <=> Anthranilate + Pyruvate + L-Glutamate (R00986, EC 4.1.3.27). Catalysed by anthranilate synthase component I: G7063_07240.
(2) Anthranilate <=> N-(5-Phospho-D-ribosyl)anthranilate. N-(5-Phospho-D-ribosyl)anthranilate + Diphosphate <=> Anthranilate + 5-Phospho-alpha-D-ribose 1-diphosphate (R01073, EC 2.4.2.18). Catalysed by anthranilate phosphoribosyltransferase: trpD (G7063_08755).
(3) N-(5-Phospho-D-ribosyl)anthranilate <=> 1-(2-Carboxyphenylamino)-1-deoxy-D-ribulose 5-phosphate (R03509, EC 5.3.1.24). Catalysed by phosphoribosylanthranilate isomerase: G7063_00715; phosphoribosyl isomerase A: priA.
(4) 1-(2-Carboxyphenylamino)-1-deoxy-D-ribulose 5-phosphate <=> Indoleglycerol phosphate. 1-(2-Carboxyphenylamino)-1-deoxy-D-ribulose 5-phosphate <=> Indoleglycerol phosphate + CO2 + H2O (R03508, EC 4.1.1.48). Catalysed by indole-3-glycerol phosphate synthase: trpC (G7063_07260).
(5) Indoleglycerol phosphate <=> L-Tryptophan. L-Serine + Indoleglycerol phosphate <=> L-Tryptophan + D-Glyceraldehyde 3-phosphate + H2O (R02722, EC 4.2.1.20). Catalysed by tryptophan synthase alpha chain: G7063_07270; tryptophan synthase beta chain: trpB (G7063_07265); tryptophan synthase beta chain: G7063_05420.

De novo pyrimidine biosynthesis, glutamine (+ PRPP) => UMP (module M00051, partly present):
(1) L-Glutamine <=> Carbamoyl phosphate. Reaction R00575 (carB, carA), as in step 2 of module M00978.
(2) Carbamoyl phosphate <=> N-Carbamoyl-L-aspartate. Carbamoyl phosphate + L-Aspartate <=> Orthophosphate + N-Carbamoyl-L-aspartate (R01397, EC 2.1.3.2). Catalysed by aspartate carbamoyltransferase catalytic subunit: G7063_07940.
(3) N-Carbamoyl-L-aspartate <=> (S)-Dihydroorotate. (S)-Dihydroorotate + H2O <=> N-Carbamoyl-L-aspartate (R01993, EC 3.5.2.3). Catalysed by dihydroorotase: G7063_07935.
(4) (S)-Dihydroorotate <=> Orotate. (S)-Dihydroorotate + Quinone <=> Orotate + Hydroquinone (R01868, EC 1.3.5.2). Catalysed by dihydroorotate dehydrogenase: G7063_08845.
(5) Orotate + 5-Phospho-alpha-D-ribose 1-diphosphate <=> Orotidine 5'-phosphate. Orotidine 5'-phosphate + Diphosphate <=> Orotate + 5-Phospho-alpha-D-ribose 1-diphosphate (R01870, EC 2.4.2.10). Catalysed by orotate phosphoribosyltransferase: G7063_13770.
(6) Orotidine 5'-phosphate <=> UMP. Orotidine 5'-phosphate <=> UMP + CO2 (R00965, EC 4.1.1.23). Catalysed by orotidine-5'-phosphate decarboxylase: pyrF (G7063_07915).

Methylcitrate cycle (module M00982, partly present):
(1) Oxaloacetate + Propanoyl-CoA <=> 2-Methylcitrate. Reaction R00931. No gene is listed for this step.
(2) 2-Methylcitrate <=> 2-Methyl-trans-aconitate. Reaction R11263. No gene is listed for this step.
(3) 2-Methyl-trans-aconitate <=> (Z)-But-2-ene-1,2,3-tricarboxylate. Reaction R11264. No gene is listed for this step.
(4) (Z)-But-2-ene-1,2,3-tricarboxylate <=> (2S,3R)-3-Hydroxybutane-1,2,3-tricarboxylate. (2S,3R)-3-Hydroxybutane-1,2,3-tricarboxylate <=> (Z)-But-2-ene-1,2,3-tricarboxylate + H2O (R04425, EC 4.2.1.99). Catalysed by aconitate hydratase A / 2-methylisocitrate dehydratase: acnA.
(5) (2S,3R)-3-Hydroxybutane-1,2,3-tricarboxylate <=> Succinate. (2S,3R)-3-Hydroxybutane-1,2,3-tricarboxylate <=> Pyruvate + Succinate (R00409, EC 4.1.3.30). Catalysed by isocitrate/methylisocitrate lyase: aceA.
(6) Succinate <=> Fumarate. Reaction R02164 (G7063_04230, G7063_15050, G7063_04225, G7063_15055, sdhC, G7063_15045, G7063_04235), as in step 8 of module M00009.
(7) Fumarate <=> (S)-Malate. Reaction R01082 (G7063_10995), as in step 9 of module M00009.
(8) (S)-Malate <=> Oxaloacetate. Reaction R00342 (G7063_03685), as in step 10 of module M00009. Alternatively: Reaction R00361 (mqo), as in step 10 of module M00009.

Assimilatory sulfate reduction, sulfate => H2S (module M00176, partly present):
(1) Sulfate <=> Adenylyl sulfate. ATP + Sulfate <=> Diphosphate + Adenylyl sulfate (R00529, EC 2.7.7.4). Catalysed by sulfate adenylyltransferase subunit 1: G7063_10680; sulfate adenylyltransferase subunit 2: cysD (G7063_10675).
(2) Adenylyl sulfate <=> 3'-Phosphoadenylyl sulfate. Reaction R00509. No gene is listed for this step.
(3) 3'-Phosphoadenylyl sulfate <=> Sulfite. Thioredoxin + 3'-Phosphoadenylyl sulfate <=> Thioredoxin disulfide + Sulfite + Adenosine 3',5'-bisphosphate (R02021, EC 1.8.4.8). Catalysed by phosphoadenosine phosphosulfate reductase: G7063_10670.
(4) Sulfite <=> Hydrogen sulfide. Hydrogen sulfide + 3 NADP+ + 3 H2O <=> Sulfite + 3 NADPH + 3 H+ (R00858, EC 1.8.1.2). Catalysed by sulfite reductase (NADPH) flavoprotein alpha-component: G7063_13850. Alternatively: Hydrogen sulfide + 6 Oxidized ferredoxin + 3 H2O <=> Sulfite + 6 Reduced ferredoxin + 6 H+ (R00859, EC 1.8.7.1). Catalysed by sulfite reductase (ferredoxin): G7063_10665.

Galacturonate degradation, bacteria, galacturonate => pyruvate + glyceraldehyde-3P (module M00631, partly present):
(1) D-Galacturonate <=> D-Tagaturonate (R01983, EC 5.3.1.12). Catalysed by glucuronate isomerase: uxaC (G7063_09570).
(2) D-Tagaturonate <=> D-Altronate. D-Altronate + NAD+ <=> D-Tagaturonate + NADH + H+ (R02555, EC 1.1.1.58). Catalysed by tagaturonate reductase: G7063_09575.
(3) D-Altronate <=> 2-Dehydro-3-deoxy-D-gluconate. Reaction R01540. No gene is listed for this step.
(4) 2-Dehydro-3-deoxy-D-gluconate <=> 2-Dehydro-3-deoxy-6-phospho-D-gluconate. ATP + 2-Dehydro-3-deoxy-D-gluconate <=> ADP + 2-Dehydro-3-deoxy-6-phospho-D-gluconate (R01541, EC 2.7.1.45). Catalysed by 2-dehydro-3-deoxygluconokinase: G7063_01995.
(5) 2-Dehydro-3-deoxy-6-phospho-D-gluconate <=> Pyruvate + D-Glyceraldehyde 3-phosphate. 2-Dehydro-3-deoxy-6-phospho-D-gluconate <=> D-Glyceraldehyde 3-phosphate + Pyruvate (R05605, EC 4.1.2.14). Catalysed by 2-dehydro-3-deoxyphosphogluconate aldolase / (4S)-4-hydroxy-2-oxoglutarate aldolase: eda (G7063_01990).

Fatty acid biosynthesis, initiation (module M00082, partly present):
(1) Acetyl-CoA <=> Malonyl-CoA. ATP + Acetyl-CoA + HCO3- <=> ADP + Orthophosphate + Malonyl-CoA (R00742, EC 6.4.1.2). Catalysed by acetyl-CoA/propionyl-CoA/long-chain acyl-CoA carboxylase, biotin carboxylase, biotin carboxyl carrier protein: G7063_04420.
(2) Malonyl-CoA <=> Malonyl-[acyl-carrier protein]. Malonyl-CoA + Acyl-carrier protein <=> CoA + Malonyl-[acyl-carrier protein] (R01626, EC 2.3.1.39). Catalysed by [acyl-carrier-protein] S-malonyltransferase: G7063_09080.
(3) From the substrate of step 1: Acetyl-CoA <=> Acetyl-[acyl-carrier protein]. Reaction R01624. No gene is listed for this step.
(4) Acetyl-[acyl-carrier protein] + Malonyl-[acyl-carrier protein] <=> Acetoacetyl-[acp]. Acetyl-[acyl-carrier protein] + Malonyl-[acyl-carrier protein] <=> Acetoacetyl-[acp] + CO2 + Acyl-carrier protein (R04355, EC 2.3.1.179). Catalysed by 3-oxoacyl-[acyl-carrier-protein] synthase II: G7063_09095.
  Alternative to steps 3-4: Acetyl-CoA + Malonyl-[acyl-carrier protein] <=> Acetoacetyl-[acp]. Acetyl-CoA + Malonyl-[acyl-carrier protein] <=> Acetoacetyl-[acp] + CoA + CO2 (R10707, EC 2.3.1.180). Catalysed by 3-oxoacyl-[acyl-carrier-protein] synthase III: G7063_09085.

Molybdenum cofactor biosynthesis, GTP => molybdenum cofactor (module M00880, partly present):
(1) GTP <=> (8S)-3',8-Cyclo-7,8-dihydroguanosine 5'-triphosphate. GTP + S-Adenosyl-L-methionine + Reduced acceptor <=> (8S)-3',8-Cyclo-7,8-dihydroguanosine 5'-triphosphate + 5'-Deoxyadenosine + L-Methionine + Acceptor (R09394, EC 4.1.99.22). Catalysed by GTP 3',8-cyclase: moaA (G7063_14600).
(2) (8S)-3',8-Cyclo-7,8-dihydroguanosine 5'-triphosphate <=> Precursor Z. (8S)-3',8-Cyclo-7,8-dihydroguanosine 5'-triphosphate + H2O <=> Precursor Z + Diphosphate (R11372, EC 4.6.1.17). Catalysed by cyclic pyranopterin monophosphate synthase: moaC (G7063_14610).
(3) Precursor Z <=> Molybdopterin. Precursor Z + 2 Thiocarboxy-[sulfur-carrier protein] <=> Molybdopterin + 2 Sulfur-carrier protein (R09395, EC 2.8.1.12). Catalysed by molybdopterin synthase catalytic subunit: G7063_14590.
(4) Molybdopterin <=> Adenylated molybdopterin. Reaction R09726. No gene is listed for this step.
(5) Adenylated molybdopterin <=> Molybdoenzyme molybdenum cofactor. Adenylated molybdopterin + Molybdate <=> Molybdoenzyme molybdenum cofactor + AMP + H2O (R09735, EC 2.10.1.1). Catalysed by molybdopterin molybdotransferase: G7063_11940, G7063_14605.

Proline metabolism (module M00972, partly present):
(1) L-Ornithine <=> L-Glutamate 5-semialdehyde. L-Ornithine + 2-Oxoglutarate <=> L-Glutamate 5-semialdehyde + L-Glutamate (R00667, EC 2.6.1.13). Catalysed by ornithine--oxo-acid transaminase: rocD (G7063_03785).
(2) L-Glutamate 5-semialdehyde <=> (S)-1-Pyrroline-5-carboxylate. L-Glutamate 5-semialdehyde <=> (S)-1-Pyrroline-5-carboxylate + H2O (R03314). Non-enzymatic.
(3) (S)-1-Pyrroline-5-carboxylate <=> L-Proline. L-Proline + NAD+ <=> (S)-1-Pyrroline-5-carboxylate + NADH + H+ (R01248, EC 1.5.1.2). Catalysed by pyrroline-5-carboxylate reductase: proC. Alternatively: Reaction R01251 (proC), as in step 4 of module M00015.
(4) L-Proline <=> (S)-1-Pyrroline-5-carboxylate. Reaction R01253 (G7063_13140), as in step 1 of module M00970.

Adenine ribonucleotide degradation, AMP => Urate (module M00958, partly present):
(1) AMP <=> IMP. Reaction R00181. No gene is listed for this step.
(2) IMP <=> Inosine. IMP + H2O <=> Inosine + Orthophosphate (R01126, EC 3.1.3.5). Catalysed by 5'-nucleotidase: G7063_03775; 5'-nucleotidase: G7063_13750; 5'/3'-nucleotidase: G7063_02065.
(3) From the substrate of step 1: AMP <=> Adenosine. AMP + H2O <=> Adenosine + Orthophosphate (R00183, EC 3.1.3.5). Catalysed by 5'-nucleotidase: G7063_03775; 5'-nucleotidase: G7063_13750; 5'/3'-nucleotidase: G7063_02065.
(4) Adenosine <=> Inosine. Adenosine + H2O <=> Inosine + Ammonia (R01560, EC 3.5.4.4). Catalysed by adenosine deaminase: G7063_02970, G7063_04330; purine-nucleoside/S-methyl-5'-thioadenosine phosphorylase / adenosine deaminase: pgeF (G7063_06505).
(5) Inosine <=> Hypoxanthine. Inosine + Orthophosphate <=> Hypoxanthine + alpha-D-Ribose 1-phosphate (R01863, EC 2.4.2.1). Catalysed by purine-nucleoside phosphorylase: G7063_04370; purine-nucleoside/S-methyl-5'-thioadenosine phosphorylase / adenosine deaminase: pgeF.
(6) Hypoxanthine <=> Xanthine. Reaction R01768 or R01769. No gene is listed for this step.
(7) Xanthine <=> Urate. Reaction R02103 or R02107. No gene is listed for this step.

Galactofuranan biosynthesis, decaprenyl phosphate + UDP-GlcNAc (+ dTDP-Rha/UDP-Galf) => GL-5 (module M00888, partly present):
(1) Decaprenol phosphate + UDP-N-acetyl-D-glucosamine <=> GlcNAc-pyrophosphoryldecaprenol. UDP-N-acetyl-D-glucosamine + Decaprenol phosphate <=> UMP + GlcNAc-pyrophosphoryldecaprenol (R12075, EC 2.7.8.35). Catalysed by UDP-GlcNAc:undecaprenyl-phosphate/decaprenyl-phosphate GlcNAc-1-phosphate transferase: G7063_10500.
(2) GlcNAc-pyrophosphoryldecaprenol + dTDP-L-rhamnose <=> Rhamnosyl-N-acetyl-glucosaminyl-decaprenyl diphosphate. Reaction R12077. No gene is listed for this step.
(3) Rhamnosyl-N-acetyl-glucosaminyl-decaprenyl diphosphate + UDP-alpha-D-galactofuranose <=> Glycolipid 3. UDP-alpha-D-galactofuranose + Rhamnosyl-N-acetyl-glucosaminyl-decaprenyl diphosphate <=> UDP + Glycolipid 3 (R12078, EC 2.4.1.287). Catalysed by rhamnopyranosyl-N-acetylglucosaminyl-diphospho-decaprenol beta-1,3/1,4-galactofuranosyltransferase: G7063_03865.
(4) Glycolipid 3 <=> Glycolipid 4. UDP-alpha-D-galactofuranose + Glycolipid 3 <=> UDP + Glycolipid 4 (R12079, EC 2.4.1.287). Catalysed by rhamnopyranosyl-N-acetylglucosaminyl-diphospho-decaprenol beta-1,3/1,4-galactofuranosyltransferase: G7063_03865.
(5) Glycolipid 4 <=> Glycolipid 5. UDP-alpha-D-galactofuranose + Glycolipid 4 <=> UDP + Glycolipid 5 (R12080, EC 2.4.1.288). Catalysed by galactofuranosylgalactofuranosylrhamnosyl-N-acetylglucosaminyl-diphospho-decaprenol beta-1,5/1,6-galactofuranosyltransferase: G7063_03880.

Tyrosine biosynthesis, chorismate => HPP => tyrosine (module M00025, partly present):
(1) Chorismate <=> Prephenate (R01715, EC 5.4.99.5). Catalysed by chorismate mutase: G7063_05770.
(2) Prephenate <=> 3-(4-Hydroxyphenyl)pyruvate. Prephenate + NAD+ <=> 3-(4-Hydroxyphenyl)pyruvate + CO2 + NADH + H+ (R01728, EC 1.3.1.12). Catalysed by prephenate dehydrogenase: G7063_10705.
(3) 3-(4-Hydroxyphenyl)pyruvate <=> L-Tyrosine. L-Tyrosine + 2-Oxoglutarate <=> 3-(4-Hydroxyphenyl)pyruvate + L-Glutamate (R00734, EC 2.6.1.9). Catalysed by histidinol-phosphate aminotransferase: G7063_06585, hisC.

C1-unit interconversion, prokaryotes (module M00140, partly present):
(1) Tetrahydrofolate <=> 5,10-Methylenetetrahydrofolate. 5,10-Methylenetetrahydrofolate + Glycine + H2O <=> Tetrahydrofolate + L-Serine (R00945, EC 2.1.2.1). Catalysed by glycine hydroxymethyltransferase: G7063_03765.
(2) 5,10-Methylenetetrahydrofolate <=> 5,10-Methenyltetrahydrofolate. 5,10-Methylenetetrahydrofolate + NADP+ <=> 5,10-Methenyltetrahydrofolate + NADPH (R01220, EC 1.5.1.5). Catalysed by methylenetetrahydrofolate dehydrogenase (NADP+) / methenyltetrahydrofolate cyclohydrolase: G7063_03770.
(3) 5,10-Methenyltetrahydrofolate <=> 10-Formyltetrahydrofolate. 5,10-Methenyltetrahydrofolate + H2O <=> 10-Formyltetrahydrofolate + H+ (R01655, EC 3.5.4.9). Catalysed by methylenetetrahydrofolate dehydrogenase (NADP+) / methenyltetrahydrofolate cyclohydrolase: G7063_03770.
(4) 10-Formyltetrahydrofolate <=> Tetrahydrofolate. Reaction R00943. No gene is listed for this step.

Denitrification, nitrate => nitrogen (module M00529, partly present):
(1) Nitrate <=> Nitrite. Reaction R00798 (G7063_14650, narH, narI), as in step 1 of module M00530.
(2) Nitrite <=> Nitric oxide. Nitric oxide + H2O + Ferricytochrome c <=> Nitrite + Ferrocytochrome c + H+ (R00783, EC 1.7.2.1). Catalysed by nitrite reductase (NO-forming): G7063_11405. Alternatively: Nitric oxide + H2O + Oxidized azurin <=> Nitrite + Reduced azurin + H+ (R00785, EC 1.7.2.1). Catalysed by nitrite reductase (NO-forming): G7063_11405.
(3) Nitric oxide <=> Nitrous oxide. Reaction R00294. No gene is listed for this step.
(4) Nitrous oxide <=> Nitrogen. Reaction R02804. No gene is listed for this step.

Isoleucine biosynthesis, pyruvate => 2-oxobutanoate (module M00535, partly present):
(1) Pyruvate <=> (R)-2-Methylmalate. Reaction R07399. No gene is listed for this step.
(2) (R)-2-Methylmalate <=> 2-Methylmaleate. (R)-2-Methylmalate <=> 2-Methylmaleate + H2O (R03896, EC 4.2.1.35). Catalysed by 3-isopropylmalate/(R)-2-methylmalate dehydratase large subunit: leuC; 3-isopropylmalate/(R)-2-methylmalate dehydratase small subunit: leuD.
(3) 2-Methylmaleate <=> D-erythro-3-Methylmalate. 2-Methylmaleate + H2O <=> D-erythro-3-Methylmalate (R03898, EC 4.2.1.35). Catalysed by 3-isopropylmalate/(R)-2-methylmalate dehydratase large subunit: leuC; 3-isopropylmalate/(R)-2-methylmalate dehydratase small subunit: leuD.
(4) D-erythro-3-Methylmalate <=> 2-Oxobutanoate. 2-Oxobutanoate + CO2 + NADH + H+ <=> D-erythro-3-Methylmalate + NAD+ (R00994, EC 1.1.1.85). Catalysed by 3-isopropylmalate dehydrogenase: G7063_10120.

Trehalose biosynthesis, D-glucose-1P => trehalose (module M00565, partly present):
(1) D-Glucose 1-phosphate <=> ADP-glucose. ATP + D-Glucose 1-phosphate <=> Diphosphate + ADP-glucose (R00948, EC 2.7.7.27). Catalysed by glucose-1-phosphate adenylyltransferase: glgC (G7063_07010).
(2) ADP-glucose <=> Amylose. Reaction R02421. No gene is listed for this step.
(3) Amylose <=> Starch (R02110, EC 2.4.1.18). Catalysed by 1,4-alpha-glucan branching enzyme: glgB (G7063_10330).
(4) Starch <=> Maltodextrin. Starch + n H2O <=> (n+1) Maltodextrin (R11261, EC 3.2.1.68). Catalysed by isoamylase: glgX (G7063_08340), glgX (G7063_10310).
(5) Maltodextrin <=> 1-alpha-D-[(1->4)-alpha-D-Glucosyl](n-1)-alpha-D-glucopyranoside. Reaction R01824. No gene is listed for this step.
(6) 1-alpha-D-[(1->4)-alpha-D-Glucosyl](n-1)-alpha-D-glucopyranoside <=> alpha,alpha-Trehalose. Reaction R11256. No gene is listed for this step.

Methionine degradation (module M00035, partly present):
(1) L-Methionine <=> S-Adenosyl-L-methionine. Orthophosphate + Diphosphate + S-Adenosyl-L-methionine <=> ATP + L-Methionine + H2O (R00177, EC 2.5.1.6). Catalysed by S-adenosylmethionine synthetase: G7063_07885.
(2) S-Adenosyl-L-methionine <=> S-Adenosyl-L-homocysteine. Reaction R04858. No gene is listed for this step.
(3) S-Adenosyl-L-homocysteine <=> L-Homocysteine. S-Adenosyl-L-homocysteine + H2O <=> Adenosine + L-Homocysteine (R00192, EC 3.13.2.1). Catalysed by adenosylhomocysteinase: G7063_03970.
(4) L-Serine + L-Homocysteine <=> L-Cystathionine. Reaction R01290. No gene is listed for this step.

Glycogen degradation, glycogen => glucose-6P (module M00855, partly present):
(1) Starch <=> D-Glucose 1-phosphate. Starch + Orthophosphate <=> Amylose + D-Glucose 1-phosphate (R02111, EC 2.4.1.1). Catalysed by glycogen phosphorylase: G7063_07600; 4-alpha-glucanotransferase: malQ (G7063_05550).
(2) D-Glucose 1-phosphate <=> D-Glucose 6-phosphate (R08639, EC 5.4.2.2). Catalysed by phosphoglucomutase: G7063_00495.

Guanine ribonucleotide degradation, GMP => Urate (module M00959, partly present):
(1) GMP <=> Guanosine. GMP + H2O <=> Guanosine + Orthophosphate (R01227, EC 3.1.3.5). Catalysed by 5'-nucleotidase: G7063_03775; 5'-nucleotidase: G7063_13750; 5'/3'-nucleotidase: G7063_02065.
(2) Guanosine <=> Guanine. Guanosine + Orthophosphate <=> Guanine + alpha-D-Ribose 1-phosphate (R02147, EC 2.4.2.1). Catalysed by purine-nucleoside phosphorylase: G7063_04370; purine-nucleoside/S-methyl-5'-thioadenosine phosphorylase / adenosine deaminase: pgeF.
(3) Guanine <=> Xanthine. Reaction R01676. No gene is listed for this step.
(4) Xanthine <=> Urate. Reaction R02103 or R02107. No gene is listed for this step.

Further reactions:
  Acetoacetyl-[acp] <=> (3R)-3-Hydroxybutanoyl-[acyl-carrier protein]. (3R)-3-Hydroxybutanoyl-[acyl-carrier protein] + NADP+ <=> Acetoacetyl-[acp] + NADPH + H+ (R04533, EC 1.1.1.100). Catalysed by 3-oxoacyl-[acyl-carrier protein] reductase: G7063_02000, G7063_13510.
  Butyryl-[acp] + Malonyl-[acyl-carrier protein] <=> 3-Oxohexanoyl-[acp]. Butyryl-[acp] + Malonyl-[acyl-carrier protein] <=> 3-Oxohexanoyl-[acp] + CO2 + Acyl-carrier protein (R04952, EC 2.3.1.179). Catalysed by 3-oxoacyl-[acyl-carrier-protein] synthase II: G7063_09095.
  3-Oxohexanoyl-[acp] <=> (3R)-3-Hydroxyhexanoyl-[acyl-carrier protein]. (3R)-3-Hydroxyhexanoyl-[acyl-carrier protein] + NADP+ <=> 3-Oxohexanoyl-[acp] + NADPH + H+ (R04953, EC 1.1.1.100). Catalysed by 3-oxoacyl-[acyl-carrier protein] reductase: G7063_02000, G7063_13510.
  Hexanoyl-[acp] + Malonyl-[acyl-carrier protein] <=> 3-Oxooctanoyl-[acp]. Hexanoyl-[acp] + Malonyl-[acyl-carrier protein] <=> 3-Oxooctanoyl-[acp] + CO2 + Acyl-carrier protein (R04957, EC 2.3.1.179). Catalysed by 3-oxoacyl-[acyl-carrier-protein] synthase II: G7063_09095.
  3-Oxooctanoyl-[acp] <=> (3R)-3-Hydroxyoctanoyl-[acyl-carrier protein]. (3R)-3-Hydroxyoctanoyl-[acyl-carrier protein] + NADP+ <=> 3-Oxooctanoyl-[acp] + NADPH + H+ (R04536, EC 1.1.1.100). Catalysed by 3-oxoacyl-[acyl-carrier protein] reductase: G7063_02000, G7063_13510.
  Octanoyl-[acp] + Malonyl-[acyl-carrier protein] <=> 3-Oxodecanoyl-[acp]. Octanoyl-[acp] + Malonyl-[acyl-carrier protein] <=> 3-Oxodecanoyl-[acp] + CO2 + Acyl-carrier protein (R04960, EC 2.3.1.179). Catalysed by 3-oxoacyl-[acyl-carrier-protein] synthase II: G7063_09095.
  3-Oxodecanoyl-[acp] <=> (3R)-3-Hydroxydecanoyl-[acyl-carrier protein]. (3R)-3-Hydroxydecanoyl-[acyl-carrier protein] + NADP+ <=> 3-Oxodecanoyl-[acp] + NADPH (R04534, EC 1.1.1.100). Catalysed by 3-oxoacyl-[acyl-carrier protein] reductase: G7063_02000, G7063_13510.
  Decanoyl-[acp] + Malonyl-[acyl-carrier protein] <=> 3-Oxododecanoyl-[acp]. Decanoyl-[acp] + Malonyl-[acyl-carrier protein] <=> 3-Oxododecanoyl-[acp] + CO2 + Acyl-carrier protein (R04963, EC 2.3.1.179). Catalysed by 3-oxoacyl-[acyl-carrier-protein] synthase II: G7063_09095.
  3-Oxododecanoyl-[acp] <=> (3R)-3-Hydroxydodecanoyl-[acyl-carrier protein]. (3R)-3-Hydroxydodecanoyl-[acyl-carrier protein] + NADP+ <=> 3-Oxododecanoyl-[acp] + NADPH + H+ (R04964, EC 1.1.1.100). Catalysed by 3-oxoacyl-[acyl-carrier protein] reductase: G7063_02000, G7063_13510.
  Dodecanoyl-[acyl-carrier protein] + Malonyl-[acyl-carrier protein] <=> 3-Oxotetradecanoyl-[acp]. Dodecanoyl-[acyl-carrier protein] + Malonyl-[acyl-carrier protein] <=> 3-Oxotetradecanoyl-[acp] + CO2 + Acyl-carrier protein (R04726, EC 2.3.1.179). Catalysed by 3-oxoacyl-[acyl-carrier-protein] synthase II: G7063_09095.
  3-Oxotetradecanoyl-[acp] <=> (3R)-3-Hydroxytetradecanoyl-[acyl-carrier protein]. (3R)-3-Hydroxytetradecanoyl-[acyl-carrier protein] + NADP+ <=> 3-Oxotetradecanoyl-[acp] + NADPH + H+ (R04566, EC 1.1.1.100). Catalysed by 3-oxoacyl-[acyl-carrier protein] reductase: G7063_02000, G7063_13510.
  Tetradecanoyl-[acp] + Malonyl-[acyl-carrier protein] <=> 3-Oxohexadecanoyl-[acp]. Tetradecanoyl-[acp] + Malonyl-[acyl-carrier protein] <=> 3-Oxohexadecanoyl-[acp] + CO2 + Acyl-carrier protein (R04968, EC 2.3.1.179). Catalysed by 3-oxoacyl-[acyl-carrier-protein] synthase II: G7063_09095.
  3-Oxohexadecanoyl-[acp] <=> (3R)-3-Hydroxypalmitoyl-[acyl-carrier protein]. (3R)-3-Hydroxypalmitoyl-[acyl-carrier protein] + NADP+ <=> 3-Oxohexadecanoyl-[acp] + NADPH + H+ (R04543, EC 1.1.1.100). Catalysed by 3-oxoacyl-[acyl-carrier protein] reductase: G7063_02000, G7063_13510.
  3-Oxopropanoate <=> 3-Hydroxypropanoate. 3-Hydroxypropanoate + NADP+ <=> 3-Oxopropanoate + NADPH + H+ (R09289, EC 1.1.1.-). Catalysed by 3-hydroxypropanoate dehydrogenase: G7063_03395.
